# Carbon metabolism - Burkholderia seminalis
KEGG pathway bsem01200
Organism: Burkholderia seminalis (Prokaryotes > Bacteria > Betaproteobacteria > Burkholderia)
Derived from the reference map by orthology, which does not show that the pathway is active here.
Class: Pathway map

Carbon metabolism is the most basic aspect of life. This map presents an overall view of central carbon metabolism, where the number of carbons is shown for each compound denoted by a circle, excluding a cofactor (CoA, CoM, THF, or THMPT) that is replaced by an asterisk. The map contains carbon utilization pathways of glycolysis (map00010), pentose phosphate pathway (map00030), and citrate cycle (map00020), and six known carbon fixation pathways (map00710 and map00720) as well as some pathways of methane metabolism (map00680). The six carbon fixation pathways are: (1) reductive pentose phosphate cycle (Calvin cycle) in plants and cyanobacteria that perform oxygenic photosynthesis, (2) reductive citrate cycle in photosynthetic green sulfur bacteria and some chemolithoautotrophs, (3) 3-hydroxypropionate bi-cycle in photosynthetic green nonsulfur bacteria, two variants of 4-hydroxybutyrate pathways in Crenarchaeota called (4) hydroxypropionate-hydroxybutyrate cycle and (5) dicarboxylate-hydroxybutyrate cycle, and (6) reductive acetyl-CoA pathway in methanogenic bacteria.

## Pentose phosphate pathway (Pentose phosphate cycle) (module M00004, complete in this genome)
1) beta-D-Glucose 6-phosphate => D-Glucono-1,5-lactone 6-phosphate. beta-D-Glucose 6-phosphate + NADP+ <=> D-Glucono-1,5-lactone 6-phosphate + NADPH + H+ (R02736, EC 1.1.1.363, 1.1.1.49). Catalysed by glucose-6-phosphate 1-dehydrogenase: WJ12_04425, WJ12_32915. Alternatively: beta-D-Glucose 6-phosphate + NAD+ <=> D-Glucono-1,5-lactone 6-phosphate + NADH + H+ (R10907, EC 1.1.1.363). Catalysed by glucose-6-phosphate 1-dehydrogenase: WJ12_04425, WJ12_32915.
2) D-Glucono-1,5-lactone 6-phosphate => 6-Phospho-D-gluconate. D-Glucono-1,5-lactone 6-phosphate + H2O <=> 6-Phospho-D-gluconate (R02035, EC 3.1.1.31). Catalysed by 6-phosphogluconolactonase: WJ12_04420; 6-phosphogluconolactonase: WJ12_11000, WJ12_11760.
3) 6-Phospho-D-gluconate => D-Ribulose 5-phosphate. 6-Phospho-D-gluconate + NADP+ <=> D-Ribulose 5-phosphate + CO2 + NADPH + H+ (R01528, EC 1.1.1.44). Catalysed by 6-phosphogluconate dehydrogenase: WJ12_24940. Alternatively: 6-Phospho-D-gluconate + NAD+ <=> D-Ribulose 5-phosphate + CO2 + NADH + H+ (R10221, EC 1.1.1.343). Catalysed by 6-phosphogluconate dehydrogenase: WJ12_24940.
4) D-Ribulose 5-phosphate <=> D-Xylulose 5-phosphate (R01529, EC 5.1.3.1). Catalysed by ribulose-phosphate 3-epimerase: WJ12_02300.
5) From the product of step 3: D-Ribulose 5-phosphate <=> D-Ribose 5-phosphate. D-Ribose 5-phosphate <=> D-Ribulose 5-phosphate (R01056, EC 5.3.1.6). Catalysed by ribose 5-phosphate isomerase A: WJ12_07665.
6) D-Ribose 5-phosphate + D-Xylulose 5-phosphate <=> Sedoheptulose 7-phosphate + D-Glyceraldehyde 3-phosphate. Sedoheptulose 7-phosphate + D-Glyceraldehyde 3-phosphate <=> D-Ribose 5-phosphate + D-Xylulose 5-phosphate (R01641, EC 2.2.1.1). Catalysed by transketolase: WJ12_02810.
7) Sedoheptulose 7-phosphate + D-Glyceraldehyde 3-phosphate <=> D-Erythrose 4-phosphate + D-Fructose 6-phosphate (R08575, EC 2.2.1.2). Catalysed by transaldolase: WJ12_11825.
8) D-Erythrose 4-phosphate + D-Xylulose 5-phosphate <=> D-Fructose 6-phosphate + D-Glyceraldehyde 3-phosphate. D-Fructose 6-phosphate + D-Glyceraldehyde 3-phosphate <=> D-Erythrose 4-phosphate + D-Xylulose 5-phosphate (R01067, EC 2.2.1.1). Catalysed by transketolase: WJ12_02810.
9) D-Fructose 6-phosphate <=> alpha-D-Glucose 6-phosphate. alpha-D-Glucose 6-phosphate <=> D-Fructose 6-phosphate (R13199, EC 5.3.1.9). Catalysed by glucose-6-phosphate isomerase: WJ12_09605.
10) alpha-D-Glucose 6-phosphate <=> beta-D-Glucose 6-phosphate (R02739, EC 5.3.1.9). Catalysed by glucose-6-phosphate isomerase: WJ12_09605.

## Glycolysis (Embden-Meyerhof pathway), glucose => pyruvate (module M00001, complete in this genome)
1) alpha-D-Glucose => alpha-D-Glucose 6-phosphate. ATP + alpha-D-Glucose <=> ADP + alpha-D-Glucose 6-phosphate (R01786, EC 2.7.1.2). Catalysed by glucokinase: WJ12_04415.
2) alpha-D-Glucose 6-phosphate <=> D-Fructose 6-phosphate. Reaction R13199 (WJ12_09605), as in step 9 of module M00004.
3) D-Fructose 6-phosphate => D-Fructose 1,6-bisphosphate. ATP + D-Fructose 6-phosphate <=> ADP + D-Fructose 1,6-bisphosphate (R00756, EC 2.7.1.11). Catalysed by 6-phosphofructokinase 2: WJ12_16280.
4) D-Fructose 1,6-bisphosphate <=> Glycerone phosphate + D-Glyceraldehyde 3-phosphate (R01068, EC 4.1.2.13). Catalysed by fructose-bisphosphate aldolase, class II: WJ12_13165.
5) Glycerone phosphate <=> D-Glyceraldehyde 3-phosphate. D-Glyceraldehyde 3-phosphate <=> Glycerone phosphate (R01015, EC 5.3.1.1). Catalysed by triosephosphate isomerase (TIM): WJ12_11405.
6) D-Glyceraldehyde 3-phosphate <=> 3-Phospho-D-glyceroyl phosphate. D-Glyceraldehyde 3-phosphate + Orthophosphate + NAD+ <=> 3-Phospho-D-glyceroyl phosphate + NADH + H+ (R01061, EC 1.2.1.12). Catalysed by glyceraldehyde 3-phosphate dehydrogenase (phosphorylating): gapA (WJ12_02815).
7) 3-Phospho-D-glyceroyl phosphate <=> 3-Phospho-D-glycerate. ATP + 3-Phospho-D-glycerate <=> ADP + 3-Phospho-D-glyceroyl phosphate (R01512, EC 2.7.2.3). Catalysed by phosphoglycerate kinase: WJ12_13175.
8) 3-Phospho-D-glycerate <=> 2-Phospho-D-glycerate. 2-Phospho-D-glycerate <=> 3-Phospho-D-glycerate (R01518, EC 5.4.2.11). Catalysed by 2,3-bisphosphoglycerate-dependent phosphoglycerate mutase: gpmA (WJ12_14355); 2,3-bisphosphoglycerate-dependent phosphoglycerate mutase: WJ12_03050.
9) 2-Phospho-D-glycerate <=> Phosphoenolpyruvate. 2-Phospho-D-glycerate <=> Phosphoenolpyruvate + H2O (R00658, EC 4.2.1.11). Catalysed by enolase 1/2/3: eno (WJ12_10625).
10) Phosphoenolpyruvate => Pyruvate. ATP + Pyruvate <=> ADP + Phosphoenolpyruvate (R00200, EC 2.7.1.40). Catalysed by pyruvate kinase: WJ12_13170.

## Citrate cycle (TCA cycle, Krebs cycle) (module M00009, complete in this genome)
1) Acetyl-CoA + Oxaloacetate <=> Citrate. Citrate + CoA <=> Acetyl-CoA + H2O + Oxaloacetate (R00351, EC 2.3.3.1, 2.3.3.5). Catalysed by citrate synthase: WJ12_19650, gltA (WJ12_25100); 2-methylcitrate synthase: WJ12_33420.
2) Citrate => Isocitrate. Citrate <=> cis-Aconitate + H2O (R01325, EC 4.2.1.3). Catalysed by aconitate hydratase: acnA (WJ12_20260), acnA (WJ12_25045); aconitate hydratase 2 / 2-methylisocitrate dehydratase: WJ12_29310. Then: Isocitrate <=> cis-Aconitate + H2O (R01900, EC 4.2.1.3). Catalysed by aconitate hydratase: acnA; aconitate hydratase 2 / 2-methylisocitrate dehydratase: WJ12_29310. Alternatively: Citrate <=> Isocitrate (R01324, EC 4.2.1.3). Catalysed by aconitate hydratase: acnA; aconitate hydratase 2 / 2-methylisocitrate dehydratase: WJ12_29310.
3) Isocitrate => 2-Oxoglutarate. Isocitrate + NADP+ <=> Oxalosuccinate + NADPH + H+ (R01899, EC 1.1.1.42). Catalysed by isocitrate dehydrogenase: WJ12_12685, WJ12_12690. Then: Oxalosuccinate <=> 2-Oxoglutarate + CO2 (R00268, EC 1.1.1.42). Catalysed by isocitrate dehydrogenase: WJ12_12685, WJ12_12690. Alternatively: Isocitrate + NADP+ <=> 2-Oxoglutarate + CO2 + NADPH + H+ (R00267, EC 1.1.1.42). Catalysed by isocitrate dehydrogenase: WJ12_12685, WJ12_12690.
4) 2-Oxoglutarate + Enzyme N6-(lipoyl)lysine => [Dihydrolipoyllysine-residue succinyltransferase] S-succinyldihydrolipoyllysine. 2-Oxoglutarate + Thiamin diphosphate <=> 3-Carboxy-1-hydroxypropyl-ThPP + CO2 (R00621, EC 1.2.4.2). Catalysed by 2-oxoglutarate dehydrogenase E1 component: sucA (WJ12_07435). Then: 3-Carboxy-1-hydroxypropyl-ThPP + Enzyme N6-(lipoyl)lysine <=> [Dihydrolipoyllysine-residue succinyltransferase] S-succinyldihydrolipoyllysine + Thiamin diphosphate (R03316, EC 1.2.4.2). Catalysed by 2-oxoglutarate dehydrogenase E1 component: sucA. Alternatively: 2-Oxoglutarate + Enzyme N6-(lipoyl)lysine <=> [Dihydrolipoyllysine-residue succinyltransferase] S-succinyldihydrolipoyllysine + CO2 (R01700, EC 1.2.4.2). Catalysed by 2-oxoglutarate dehydrogenase E1 component: sucA.
5) [Dihydrolipoyllysine-residue succinyltransferase] S-succinyldihydrolipoyllysine => Succinyl-CoA + Enzyme N6-(dihydrolipoyl)lysine. Succinyl-CoA + Enzyme N6-(dihydrolipoyl)lysine <=> CoA + [Dihydrolipoyllysine-residue succinyltransferase] S-succinyldihydrolipoyllysine (R02570, EC 2.3.1.61). Catalysed by 2-oxoglutarate dehydrogenase E2 component (dihydrolipoamide succinyltransferase): WJ12_07440.
6) Enzyme N6-(dihydrolipoyl)lysine => Enzyme N6-(lipoyl)lysine. Enzyme N6-(dihydrolipoyl)lysine + NAD+ <=> Enzyme N6-(lipoyl)lysine + NADH + H+ (R07618, EC 1.8.1.4). Catalysed by dihydrolipoyl dehydrogenase: WJ12_06080, WJ12_07445, WJ12_10760.
7) Succinyl-CoA <=> Succinate. ATP + Succinate + CoA <=> ADP + Orthophosphate + Succinyl-CoA (R00405, EC 6.2.1.5). Catalysed by succinyl-CoA synthetase alpha subunit: WJ12_13260; succinyl-CoA synthetase beta subunit: sucC (WJ12_13265). Alternatively: Succinyl-CoA + Acetate <=> Acetyl-CoA + Succinate (R10343, EC 2.8.3.18). Catalysed by succinyl-CoA:acetate CoA-transferase: WJ12_26110.
8) Succinate <=> Fumarate. Quinone + Succinate <=> Hydroquinone + Fumarate (R02164, EC 1.3.5.1). Catalysed by succinate dehydrogenase flavoprotein subunit: WJ12_25085; succinate dehydrogenase iron-sulfur subunit: sdhB (WJ12_16835), sdhB (WJ12_25090); succinate dehydrogenase cytochrome b subunit: WJ12_25075; succinate dehydrogenase membrane anchor subunit: WJ12_25080.
9) Fumarate <=> (S)-Malate. (S)-Malate <=> Fumarate + H2O (R01082, EC 4.2.1.2). Catalysed by fumarate hydratase, class I: WJ12_11100; fumarate hydratase, class II: WJ12_05070.
10) (S)-Malate => Oxaloacetate. (S)-Malate + NAD+ <=> Oxaloacetate + NADH + H+ (R00342, EC 1.1.1.37). Catalysed by malate dehydrogenase: WJ12_25065. Alternatively: (S)-Malate + Quinone <=> Oxaloacetate + Hydroquinone (R00361, EC 1.1.5.4). Catalysed by malate dehydrogenase (quinone): WJ12_21355.

## Methylcitrate cycle (module M00982, complete in this genome)
1) Oxaloacetate + Propanoyl-CoA <=> 2-Methylcitrate. 2-Methylcitrate + CoA <=> Propanoyl-CoA + Oxaloacetate + H2O (R00931, EC 2.3.3.5). Catalysed by 2-methylcitrate synthase: WJ12_33420.
2) 2-Methylcitrate => 2-Methyl-trans-aconitate. 2-Methylcitrate <=> 2-Methyl-trans-aconitate + H2O (R11263, EC 4.2.1.117). Catalysed by 2-methylcitrate dehydratase (2-methyl-trans-aconitate forming): WJ12_33415.
3) 2-Methyl-trans-aconitate <=> (Z)-But-2-ene-1,2,3-tricarboxylate (R11264, EC 5.3.3.-). Catalysed by 2-methylaconitate isomerase: WJ12_33410.
Alternative to steps 2-3: 2-Methylcitrate => (Z)-But-2-ene-1,2,3-tricarboxylate. 2-Methylcitrate <=> (Z)-But-2-ene-1,2,3-tricarboxylate + H2O (R04424, EC 4.2.1.79). Catalysed by 2-methylcitrate dehydratase: prpD (WJ12_25050).
4) (Z)-But-2-ene-1,2,3-tricarboxylate <=> (2S,3R)-3-Hydroxybutane-1,2,3-tricarboxylate. (2S,3R)-3-Hydroxybutane-1,2,3-tricarboxylate <=> (Z)-But-2-ene-1,2,3-tricarboxylate + H2O (R04425, EC 4.2.1.99). Catalysed by aconitate hydratase 2 / 2-methylisocitrate dehydratase: WJ12_29310; aconitate hydratase A / 2-methylisocitrate dehydratase: acnA.
5) (2S,3R)-3-Hydroxybutane-1,2,3-tricarboxylate <=> Succinate. (2S,3R)-3-Hydroxybutane-1,2,3-tricarboxylate <=> Pyruvate + Succinate (R00409, EC 4.1.3.30). Catalysed by isocitrate/methylisocitrate lyase: WJ12_10275, WJ12_27935; methylisocitrate lyase: prpB (WJ12_33425).
6) Succinate <=> Fumarate. Reaction R02164 (WJ12_25085, sdhB, WJ12_25075, WJ12_25080), as in step 8 of module M00009.
7) Fumarate <=> (S)-Malate. Reaction R01082 (WJ12_11100, WJ12_05070), as in step 9 of module M00009.
8) (S)-Malate => Oxaloacetate. Reaction R00342 (WJ12_25065), as in step 10 of module M00009. Alternatively: Reaction R00361 (WJ12_21355), as in step 10 of module M00009.

## Glyoxylate cycle (module M00012, complete in this genome)
1) Acetyl-CoA + Oxaloacetate <=> Citrate. Reaction R00351 (WJ12_19650, gltA, WJ12_33420), as in step 1 of module M00009.
2) Citrate => cis-Aconitate. Reaction R01325 (acnA, WJ12_29310), as in step 2 of module M00009.
3) cis-Aconitate => Isocitrate. Reaction R01900 (acnA, WJ12_29310), as in step 2 of module M00009.
4) Isocitrate => Glyoxylate. Isocitrate <=> Succinate + Glyoxylate (R00479, EC 4.1.3.1). Catalysed by isocitrate/methylisocitrate lyase: WJ12_10275, WJ12_27935.
5) Acetyl-CoA + Glyoxylate <=> (S)-Malate. (S)-Malate + CoA <=> Acetyl-CoA + H2O + Glyoxylate (R00472, EC 2.3.3.9). Catalysed by malate synthase: WJ12_10295, WJ12_33965.
6) (S)-Malate <=> Oxaloacetate. Reaction R00342 (WJ12_25065), as in step 10 of module M00009.

## Entner-Doudoroff pathway, glucose-6P => glyceraldehyde-3P + pyruvate (module M00008, complete in this genome)
1) beta-D-Glucose 6-phosphate => D-Glucono-1,5-lactone 6-phosphate. Reaction R02736 (WJ12_04425, WJ12_32915), as in step 1 of module M00004.
2) D-Glucono-1,5-lactone 6-phosphate => 6-Phospho-D-gluconate. Reaction R02035 (WJ12_04420, WJ12_11000, WJ12_11760), as in step 2 of module M00004.
3) 6-Phospho-D-gluconate => 2-Dehydro-3-deoxy-6-phospho-D-gluconate. 6-Phospho-D-gluconate <=> 2-Dehydro-3-deoxy-6-phospho-D-gluconate + H2O (R02036, EC 4.2.1.12). Catalysed by phosphogluconate dehydratase: WJ12_02920.
4) 2-Dehydro-3-deoxy-6-phospho-D-gluconate <=> D-Glyceraldehyde 3-phosphate + Pyruvate (R05605, EC 4.1.2.14). Catalysed by 2-dehydro-3-deoxyphosphogluconate aldolase / (4S)-4-hydroxy-2-oxoglutarate aldolase: WJ12_02925.

## Glycine cleavage system (module M00621, complete in this genome)
1) Glycine + Lipoylprotein <=> [Protein]-S8-aminomethyldihydrolipoyllysine + CO2 (R03425, EC 1.4.4.2). Catalysed by glycine cleavage system P protein (glycine dehydrogenase): WJ12_00745.
2) [Protein]-S8-aminomethyldihydrolipoyllysine + Tetrahydrofolate <=> Dihydrolipoylprotein + 5,10-Methylenetetrahydrofolate + Ammonia (R04125, EC 2.1.2.10). Catalysed by glycine cleavage system T protein (aminomethyltransferase): WJ12_00755.
3) Dihydrolipoylprotein => Lipoylprotein. Dihydrolipoylprotein + NAD+ <=> Lipoylprotein + NADH + H+ (R03815, EC 1.8.1.4). Catalysed by dihydrolipoyl dehydrogenase: WJ12_06080, WJ12_07445, WJ12_10760.
4) From the substrate of step 2: Glycine + Tetrahydrofolate => Ammonia + 5,10-Methylenetetrahydrofolate. Glycine + Tetrahydrofolate + NAD+ <=> 5,10-Methylenetetrahydrofolate + Ammonia + CO2 + NADH + H+ (R01221, EC 1.4.1.27). Catalysed by glycine cleavage system P protein (glycine dehydrogenase): WJ12_00745; dihydrolipoyl dehydrogenase: WJ12_06080, WJ12_07445, WJ12_10760; glycine cleavage system T protein (aminomethyltransferase): WJ12_00755; glycine cleavage system H protein: WJ12_00750.

## Serine biosynthesis, glycerate-3P => serine (module M00020, complete in this genome)
1) 3-Phospho-D-glycerate => 3-Phosphonooxypyruvate. 3-Phospho-D-glycerate + NAD+ <=> 3-Phosphonooxypyruvate + NADH + H+ (R01513, EC 1.1.1.95). Catalysed by D-3-phosphoglycerate dehydrogenase / 2-oxoglutarate reductase: WJ12_15695, WJ12_28495, WJ12_29665, WJ12_31240.
2) 3-Phosphonooxypyruvate => O-Phospho-L-serine. O-Phospho-L-serine + 2-Oxoglutarate <=> 3-Phosphonooxypyruvate + L-Glutamate (R04173, EC 2.6.1.52). Catalysed by phosphoserine aminotransferase: WJ12_04830.
3) O-Phospho-L-serine => L-Serine. O-Phospho-L-serine + H2O <=> L-Serine + Orthophosphate (R00582, EC 3.1.3.3). Catalysed by phosphoserine phosphatase: WJ12_08915.

## Cysteine biosynthesis, serine => cysteine (module M00021, complete in this genome)
1) L-Serine => O-Acetyl-L-serine. L-Serine + Acetyl-CoA <=> O-Acetyl-L-serine + CoA (R00586, EC 2.3.1.30). Catalysed by serine O-acetyltransferase: WJ12_10510, WJ12_20830, WJ12_22690.
2) O-Acetyl-L-serine + Hydrogen sulfide => L-Cysteine. O-Acetyl-L-serine + Hydrogen sulfide <=> L-Cysteine + Acetate (R00897, EC 2.5.1.47). Catalysed by cysteine synthase: WJ12_27785.

## Phosphate acetyltransferase-acetate kinase pathway, acetyl-CoA => acetate (module M00579, complete in this genome)
1) Acetyl-CoA <=> Acetyl phosphate. Acetyl-CoA + Orthophosphate <=> CoA + Acetyl phosphate (R00230, EC 2.3.1.8). Catalysed by phosphate acetyltransferase: WJ12_16215, WJ12_16460.
2) Acetyl phosphate <=> Acetate. ATP + Acetate <=> ADP + Acetyl phosphate (R00315, EC 2.7.2.1). Catalysed by acetate kinase: WJ12_16190, WJ12_16455.

## Reductive pentose phosphate cycle (Calvin cycle) (module M00165, partly present)
1) CO2 + D-Ribulose 1,5-bisphosphate => 3-Phospho-D-glycerate. Reaction R00024. No gene is listed for this step.
2) 3-Phospho-D-glycerate <=> 3-Phospho-D-glyceroyl phosphate. Reaction R01512 (WJ12_13175), as in step 7 of module M00001.
3) 3-Phospho-D-glyceroyl phosphate <=> D-Glyceraldehyde 3-phosphate. Reaction R01061 (gapA), as in step 6 of module M00001.
4) D-Glyceraldehyde 3-phosphate <=> Glycerone phosphate. Reaction R01015 (WJ12_11405), as in step 5 of module M00001.
5) D-Glyceraldehyde 3-phosphate + Glycerone phosphate <=> D-Fructose 1,6-bisphosphate. Reaction R01068 (WJ12_13165), as in step 4 of module M00001.
6) D-Fructose 1,6-bisphosphate => D-Fructose 6-phosphate. D-Fructose 1,6-bisphosphate + H2O <=> D-Fructose 6-phosphate + Orthophosphate (R00762, EC 3.1.3.11). Catalysed by fructose-1,6-bisphosphatase I: WJ12_04685.
7) D-Fructose 6-phosphate + D-Glyceraldehyde 3-phosphate <=> D-Erythrose 4-phosphate + D-Xylulose 5-phosphate. Reaction R01067 (WJ12_02810), as in step 8 of module M00004.
8) D-Erythrose 4-phosphate + Glycerone phosphate => Sedoheptulose 1,7-bisphosphate. Sedoheptulose 1,7-bisphosphate <=> Glycerone phosphate + D-Erythrose 4-phosphate (R01829, EC 4.1.2.13). Catalysed by fructose-bisphosphate aldolase, class II: WJ12_13165.
9) From the product of step 7: D-Erythrose 4-phosphate + D-Fructose 6-phosphate <=> Sedoheptulose 7-phosphate + D-Glyceraldehyde 3-phosphate. Reaction R08575 (WJ12_11825), as in step 7 of module M00004.
10) From the product of step 8: Sedoheptulose 1,7-bisphosphate => Sedoheptulose 7-phosphate. Reaction R01845. No gene is listed for this step.
11) Sedoheptulose 7-phosphate + D-Glyceraldehyde 3-phosphate <=> D-Ribose 5-phosphate + D-Xylulose 5-phosphate. Reaction R01641 (WJ12_02810), as in step 6 of module M00004.
12) D-Ribose 5-phosphate <=> D-Ribulose 5-phosphate. Reaction R01056 (WJ12_07665), as in step 5 of module M00004.
13) From the product of step 11: D-Xylulose 5-phosphate <=> D-Ribulose 5-phosphate. Reaction R01529 (WJ12_02300), as in step 4 of module M00004.
14) D-Ribulose 5-phosphate => D-Ribulose 1,5-bisphosphate. Reaction R01523. No gene is listed for this step.

## Formaldehyde assimilation, serine pathway (module M00346, partly present)
1) Glycine => L-Serine. 5,10-Methylenetetrahydrofolate + Glycine + H2O <=> Tetrahydrofolate + L-Serine (R00945, EC 2.1.2.1). Catalysed by glycine hydroxymethyltransferase: glyA (WJ12_03620), glyA (WJ12_31530).
2) L-Serine => Hydroxypyruvate. Reaction R00588. No gene is listed for this step.
3) Hydroxypyruvate => D-Glycerate. D-Glycerate + NAD+ <=> Hydroxypyruvate + NADH + H+ (R01388, EC 1.1.1.29). Catalysed by glycerate dehydrogenase: WJ12_08375.
4) D-Glycerate => 2-Phospho-D-glycerate. Reaction R08572. No gene is listed for this step.
5) 2-Phospho-D-glycerate <=> Phosphoenolpyruvate. Reaction R00658 (eno), as in step 9 of module M00001.
6) Phosphoenolpyruvate => Oxaloacetate. Orthophosphate + Oxaloacetate <=> H2O + Phosphoenolpyruvate + CO2 (R00345, EC 4.1.1.31). Catalysed by phosphoenolpyruvate carboxylase: WJ12_12200.
7) Oxaloacetate <=> (S)-Malate. Reaction R00342 (WJ12_25065), as in step 10 of module M00009.
8) (S)-Malate => L-Malyl-CoA. Reaction R01256. No gene is listed for this step.
9) L-Malyl-CoA <=> Glyoxylate. Reaction R00473. No gene is listed for this step.
10) Glyoxylate => Glycine. Reaction R00588. No gene is listed for this step.

## Further reactions
Acetyl-CoA => Malonyl-CoA. ATP + Acetyl-CoA + HCO3- <=> ADP + Orthophosphate + Malonyl-CoA (R00742, EC 6.4.1.2). Catalysed by acetyl-CoA carboxylase, biotin carboxylase subunit: WJ12_02645; acetyl-CoA carboxylase carboxyl transferase subunit alpha: WJ12_10475; acetyl-CoA carboxylase carboxyl transferase subunit beta: WJ12_25245; acetyl-CoA carboxylase biotin carboxyl carrier protein: WJ12_02650.
3-Methylfumaryl-CoA => (3S)-Citramalyl-CoA. 3-Methylfumaryl-CoA + H2O <=> (3S)-Citramalyl-CoA (R09282, EC 4.2.1.153). Catalysed by 3-methylfumaryl-CoA hydratase: WJ12_18985.
(S)-3-Hydroxybutanoyl-CoA <=> Acetoacetyl-CoA. (S)-3-Hydroxybutanoyl-CoA + NAD+ <=> Acetoacetyl-CoA + NADH + H+ (R01975, EC 1.1.1.35). Catalysed by 3-hydroxyacyl-CoA dehydrogenase: WJ12_09550, WJ12_13610, WJ12_14465.
Acetoacetyl-CoA <=> Acetyl-CoA. 2 Acetyl-CoA <=> CoA + Acetoacetyl-CoA (R00238, EC 2.3.1.9). Catalysed by acetyl-CoA C-acetyltransferase: WJ12_08975, WJ12_09540, WJ12_13870, WJ12_18095, WJ12_18670.
Pyruvate => Phosphoenolpyruvate. ATP + Pyruvate + H2O <=> AMP + Phosphoenolpyruvate + Orthophosphate (R00199, EC 2.7.9.2). Catalysed by pyruvate, water dikinase: WJ12_10050.
Acetoacetyl-CoA <=> (R)-3-Hydroxybutanoyl-CoA. (R)-3-Hydroxybutanoyl-CoA + NADP+ <=> Acetoacetyl-CoA + NADPH + H+ (R01977, EC 1.1.1.36). Catalysed by acetoacetyl-CoA reductase: WJ12_08970, WJ12_13865, WJ12_16205.
Hydrogen peroxide => Oxygen. 2 Hydrogen peroxide <=> Oxygen + 2 H2O (R00009, EC 1.11.1.6). Catalysed by catalase: WJ12_00105, katE (WJ12_16965), WJ12_17670, WJ12_21395, WJ12_24895.
Acetate => Acetyl-CoA. ATP + Acetate + CoA <=> AMP + Diphosphate + Acetyl-CoA (R00235, EC 6.2.1.1). Catalysed by acetyl-CoA synthetase: WJ12_06460, WJ12_11085, WJ12_18680, WJ12_30880.
10-Formyltetrahydrofolate => 5,10-Methenyltetrahydrofolate. 5,10-Methenyltetrahydrofolate + H2O <=> 10-Formyltetrahydrofolate + H+ (R01655, EC 3.5.4.9). Catalysed by methylenetetrahydrofolate dehydrogenase (NADP+) / methenyltetrahydrofolate cyclohydrolase: WJ12_10785.
5,10-Methenyltetrahydrofolate => 5,10-Methylenetetrahydrofolate. 5,10-Methylenetetrahydrofolate + NADP+ <=> 5,10-Methenyltetrahydrofolate + NADPH (R01220, EC 1.5.1.5). Catalysed by methylenetetrahydrofolate dehydrogenase (NADP+) / methenyltetrahydrofolate cyclohydrolase: WJ12_10785.
5,10-Methylenetetrahydrofolate => 5-Methyltetrahydrofolate. 5-Methyltetrahydrofolate + NAD+ <=> 5,10-Methylenetetrahydrofolate + NADH + H+ (R07168, EC 1.5.1.54). Catalysed by methylenetetrahydrofolate reductase (NADH): WJ12_01030.
3-Oxopropanoate => Acetyl-CoA. 3-Oxopropanoate + CoA + NAD+ <=> Acetyl-CoA + CO2 + NADH + H+ (R00705, EC 1.2.1.18, 1.2.1.27). Catalysed by malonate-semialdehyde dehydrogenase (acetylating) / methylmalonate-semialdehyde dehydrogenase: WJ12_07060, WJ12_25650, WJ12_27065, WJ12_30875.
3-Oxopropanoate => Acetyl-CoA. 3-Oxopropanoate + CoA + NADP+ <=> Acetyl-CoA + CO2 + NADPH + H+ (R00706, EC 1.2.1.18). Catalysed by malonate-semialdehyde dehydrogenase (acetylating) / methylmalonate-semialdehyde dehydrogenase: WJ12_07060, WJ12_25650, WJ12_27065, WJ12_30875.
2-Dehydro-3-deoxy-D-gluconate => 2-Dehydro-3-deoxy-6-phospho-D-gluconate. ATP + 2-Dehydro-3-deoxy-D-gluconate <=> ADP + 2-Dehydro-3-deoxy-6-phospho-D-gluconate (R01541, EC 2.7.1.45). Catalysed by 2-dehydro-3-deoxygluconokinase: WJ12_08685, WJ12_08930.
Glycerone => Glycerone phosphate. ATP + Glycerone <=> ADP + Glycerone phosphate (R01011, EC 2.7.1.29). Catalysed by triose/dihydroxyacetone kinase / FAD-AMP lyase (cyclizing): WJ12_19000.
(S)-Malate <=> Pyruvate + CO2. (S)-Malate + NADP+ <=> Pyruvate + CO2 + NADPH + H+ (R00216, EC 1.1.1.40). Catalysed by malate dehydrogenase (oxaloacetate-decarboxylating)(NADP+): WJ12_01235, WJ12_02775, WJ12_22600.
D-Ribose 5-phosphate <=> 5-Phospho-alpha-D-ribose 1-diphosphate. ATP + D-Ribose 5-phosphate <=> AMP + 5-Phospho-alpha-D-ribose 1-diphosphate (R01049, EC 2.7.6.1). Catalysed by ribose-phosphate pyrophosphokinase: WJ12_14080.
2-Oxoglutarate <=> L-Glutamate. L-Glutamate + NADP+ + H2O <=> 2-Oxoglutarate + Ammonia + NADPH + H+ (R00248, EC 1.4.1.3). Catalysed by glutamate dehydrogenase (NAD(P)+): WJ12_02965.
Pyruvate => Acetyl-CoA. Pyruvate + CoA + NAD+ <=> Acetyl-CoA + CO2 + NADH + H+ (R00209, EC 1.2.1.104). Catalysed by pyruvate dehydrogenase E1 component: aceE (WJ12_10770), WJ12_21895; dihydrolipoyl dehydrogenase: WJ12_06080, WJ12_07445, WJ12_10760; pyruvate dehydrogenase E2 component (dihydrolipoyllysine-residue acetyltransferase): WJ12_09210, WJ12_10765.
Crotonoyl-CoA => Butanoyl-CoA. Butanoyl-CoA + NAD+ <=> Crotonoyl-CoA + NADH + H+ (R01171, EC 1.3.1.44). Catalysed by enoyl-[acyl-carrier protein] reductase / trans-2-enoyl-CoA reductase (NAD+): WJ12_33150.
(S)-3-Hydroxybutanoyl-CoA <=> Acetoacetyl-CoA. (S)-3-Hydroxybutanoyl-CoA + NADP+ <=> Acetoacetyl-CoA + NADPH + H+ (R01976, EC 1.1.1.157). Catalysed by 3-hydroxybutyryl-CoA dehydrogenase: WJ12_18090, WJ12_23250, WJ12_28465.
D-Glyceraldehyde 3-phosphate => 3-Phospho-D-glycerate. D-Glyceraldehyde 3-phosphate + NADP+ + H2O <=> 3-Phospho-D-glycerate + NADPH + H+ (R01058, EC 1.2.1.9). Catalysed by glyceraldehyde-3-phosphate dehydrogenase (NADP+): WJ12_22485.
2-Oxoglutarate => Succinyl-CoA. 2-Oxoglutarate + CoA + NAD+ <=> Succinyl-CoA + CO2 + NADH + H+ (R08549, EC 1.2.1.105). Catalysed by 2-oxoglutarate dehydrogenase E1 component: sucA; dihydrolipoyl dehydrogenase: WJ12_06080, WJ12_07445, WJ12_10760; 2-oxoglutarate dehydrogenase E2 component (dihydrolipoamide succinyltransferase): WJ12_07440.
alpha-D-Glucose 6-phosphate <=> beta-D-Fructose 6-phosphate (R02740, EC 5.3.1.9). Catalysed by glucose-6-phosphate isomerase: WJ12_09605.
L-Serine => Ammonia + Pyruvate. L-Serine <=> Pyruvate + Ammonia (R00220, EC 4.3.1.17, 4.3.1.19). Catalysed by L-serine dehydratase: WJ12_00735, WJ12_31895; threonine dehydratase: WJ12_09770, WJ12_13690, WJ12_29200; L-serine/L-threonine ammonia-lyase: WJ12_06175.
Formate => CO2. Formate + NAD+ <=> H+ + CO2 + NADH (R00519, EC 1.17.1.9). Catalysed by formate dehydrogenase: WJ12_17200; formate dehydrogenase major subunit: WJ12_04775, WJ12_25345, WJ12_25350; formate dehydrogenase iron-sulfur subunit: WJ12_04780, WJ12_25355; formate dehydrogenase subunit delta: WJ12_04770; formate dehydrogenase subunit gamma: WJ12_04785, WJ12_25360.
D-Gluconic acid => 6-Phospho-D-gluconate. ATP + D-Gluconic acid <=> ADP + 6-Phospho-D-gluconate (R01737, EC 2.7.1.12). Catalysed by gluconokinase: WJ12_02935.
Formaldehyde => Formate. S-Formylglutathione + H2O <=> Formate + Glutathione (R00527, EC 3.1.2.12). Catalysed by S-formylglutathione hydrolase: WJ12_13045.
Formaldehyde => Formate. Formaldehyde + NAD+ + H2O <=> Formate + NADH + H+ (R00604, EC 1.2.1.46). Catalysed by glutathione-independent formaldehyde dehydrogenase: WJ12_31585.
Formaldehyde => Formate. S-(Hydroxymethyl)glutathione + NAD+ <=> S-Formylglutathione + NADH + H+ (R06983, EC 1.1.1.284). Catalysed by S-(hydroxymethyl)glutathione dehydrogenase / alcohol dehydrogenase: WJ12_13050.
Formamide => Formate + Ammonia. Formamide + H2O <=> Formate + Ammonia (R00524, EC 3.5.1.49). Catalysed by formamidase: WJ12_28080.
D-Glucono-1,5-lactone => D-Gluconic acid. D-Glucono-1,5-lactone + H2O <=> D-Gluconic acid (R01519, EC 3.1.1.17). Catalysed by gluconolactonase: WJ12_31235.

## Modules complete in this genome
Serine biosynthesis, glycerate-3P => serine (M00020)
Cysteine biosynthesis, serine => cysteine (M00021)
Citrate cycle, first carbon oxidation, oxaloacetate => 2-oxoglutarate (M00010)
Citrate cycle, second carbon oxidation, 2-oxoglutarate => oxaloacetate (M00011)
Glyoxylate cycle (M00012)
Glycolysis, core module involving three-carbon compounds (M00002)
Pentose phosphate pathway (Pentose phosphate cycle) (M00004)
PRPP biosynthesis, ribose-5P => PRPP (M00005)
Pentose phosphate pathway, oxidative phase, glucose-6P => ribulose-5P (M00006)
Glycolysis (Embden-Meyerhof pathway), glucose => pyruvate (M00001)
Pentose phosphate pathway, non-oxidative phase, fructose-6P => ribose-5P (M00007)
Entner-Doudoroff pathway, glucose-6P => glyceraldehyde-3P + pyruvate (M00008)
Citrate cycle (TCA cycle, Krebs cycle) (M00009)
Glycine cleavage system (M00621)
Phosphate acetyltransferase-acetate kinase pathway, acetyl-CoA => acetate (M00579)
CAM (Crassulacean acid metabolism), dark (M00168)
Pyruvate oxidation, pyruvate => acetyl-CoA (M00307)
Methylcitrate cycle (M00982)
